Cardiolipin Biosynthesis CL(13:0/a-15:0/17:0/19:0) (SMP0196469)

Organism: Homo sapiens
Category: Metabolite Pathway / Metabolic

Description
Cardiolipin (CL) is an important component of the inner mitochondrial membrane where it constitutes about 20% of the total lipid composition. It is essential for the optimal function of numerous enzymes that are involved in mitochondrial energy metabolism (Wikipedia). Cardiolipin biosynthesis occurs mainly in the mitochondria, but there also exists an alternative synthesis route for CDP-diacylglycerol that takes place in the endoplasmic reticulum. This second route may supplement this pathway. All membrane-localized enzymes are coloured dark green in the image. First, dihydroxyacetone phosphate (or glycerone phosphate) from glycolysis is used by the cytosolic enzyme glycerol-3-phosphate dehydrogenase [NAD(+)] to synthesize sn-glycerol 3-phosphate. Second, the mitochondrial outer membrane enzyme glycerol-3-phosphate acyltransferase esterifies an acyl-group to the sn-1 position of sn-glycerol 3-phosphate to form 1-acyl-sn-glycerol 3-phosphate (lysophosphatidic acid or LPA). Third, the enzyme 1-acyl-sn-glycerol-3-phosphate acyltransferase converts LPA into phosphatidic acid (PA or 1,2-diacyl-sn-glycerol 3-phosphate) by esterifying an acyl-group to the sn-2 position of the glycerol backbone. PA is then transferred to the inner mitochondrial membrane to continue cardiolipin synthesis. Fourth, magnesium-dependent phosphatidate cytidylyltransferase catalyzes the conversion of PA into CDP-diacylglycerol. Fifth, CDP-diacylglycerol--glycerol-3-phosphate 3-phosphatidyltransferase synthesizes phosphatidylglycerophosphate (PGP). Sixth, phosphatidylglycerophosphatase and protein-tyrosine phosphatase dephosphorylates PGP to form phosphatidylglycerol (PG). Last, cardiolipin synthase catalyzes the synthesis of cardiolipin by transferring a phosphatidyl group from a second CDP-diacylglycerol to PG. It requires a divalent metal cation cofactor.

References
PMID 16678169, PMID 21173190, PMID 22409430, PMID 18238778, PMID 24549054, PMID 7772607, PMID 14702039, PMID 17974005